EMBL GEMs Prevotella timonensis 4401737 DSM 22865 JCM 15640: Murein Biosynthesis
Organism: Prevotella timonensis 4401737 DSM 22865 JCM 15640
12 reactions and 7 genes.
The model file names no subsystems; reactions are grouped by the subsystem or pathway that their identifiers have in BiGG, VMH, KEGG or MetaCyc, so a group may be only a fragment of its pathway.

1. N-Acetylneuraminate pyruvate-lyase (ACNPLYS), EC 2.5.1.56
   N-Acetyl-D-mannosamine + H2O + Phosphoenolpyruvate => N-Acetylneuraminate + Phosphate  (cytosol)

2. Murein D,D-carboxypeptidase (murein5p3p) (periplasm) (MDDCP5pp), EC 3.4.16.4
   H2O + Two linked disacharide pentapeptide and tripeptide murein units (uncrosslinked, middle of chain) => D-Alanine + Two linked disacharide tetrapeptide and tripeptide murein units (uncrosslinked, middle of chain)  (periplasm)
   Genes: dacB or BN35_RS02360

3. Murein polymerizing transglycosylase (MPTG)
   2 Undecaprenyl-diphospho-N-acetylmuramoyl-(N-acetylglucosamine)-L-ala-D-glu-meso-2,6-diaminopimeloyl-D-ala-D-ala [cytosol] => 2 H+ [cytosol] + 2 Undecaprenyl diphosphate [cytosol] + Two linked disacharide pentapeptide murein units (uncrosslinked, middle of chain) [periplasm]
   Genes: BN35_RS02035 or BN35_RS06575 or BN35_RS07155

4. Murein crosslinking transpeptidase 1A:(A2pm->D-ala) (periplasm) (MCTP1App)
   Two linked disacharide pentapeptide murein units (uncrosslinked, middle of chain) => D-Alanine + Two disacharide linked murein units, pentapeptide crosslinked tetrapeptide (A2pm->D-ala) (middle of chain)  (periplasm)
   Genes: mrdA or BN35_RS07155

5. Murein D,D-carboxypeptidase (murein5px4p) (periplasm) (MDDCP1pp), EC 3.4.16.4
   H2O + Two disacharide linked murein units, pentapeptide crosslinked tetrapeptide (A2pm->D-ala) (middle of chain) => D-Alanine + Two disacharide linked murein units, tetrapeptide corsslinked tetrapeptide (A2pm->D-ala) (middle of chain)  (periplasm)
   Genes: dacB or BN35_RS02360

6. Murein crosslinking transpeptidase 1B:(A2pm->A2pm) (periplasm) (MCTP1Bpp)
   Two linked disacharide pentapeptide murein units (uncrosslinked, middle of chain) => D-Alanyl-D-alanine + Two disacharide linked murein units, pentapeptide corsslinked tripeptide (A2pm->A2pm) (middle of chain)  (periplasm)
   Genes: mrdA or BN35_RS07155

7. Murein L,D-carboxypeptidase (murein5px3p) (periplasm) (MLDCP3App), EC 3.4.17.13
   H2O + Two disacharide linked murein units, pentapeptide corsslinked tripeptide (A2pm->A2pm) (middle of chain) => D-Alanyl-D-alanine + Two disacharide linked murein units, tripeptide crosslinked tripeptide (A2pm->A2pm) (middle of chain)  (periplasm)

8. Murein D,D-carboxypeptidase (murein5p5p) (periplasm) (MDDCP3pp), EC 3.4.16.4
   H2O + Two linked disacharide pentapeptide murein units (uncrosslinked, middle of chain) => D-Alanine + Two linked disacharide pentapeptide and tetrapeptide murein units (uncrosslinked, middle of chain)  (periplasm)
   Genes: dacB or BN35_RS02360

9. Murein D,D-carboxypeptidase (murein5p4p) (periplasm) (MDDCP4pp), EC 3.4.16.4
   H2O + Two linked disacharide pentapeptide and tetrapeptide murein units (uncrosslinked, middle of chain) => D-Alanine + Two linked disacharide tetrapeptide murein units (uncrosslinked, middle of chain)  (periplasm)
   Genes: dacB or BN35_RS02360

10. Murein polymerizing transglycosylase 2 (three linked units) (MPTG2)
   Undecaprenyl-diphospho-N-acetylmuramoyl-(N-acetylglucosamine)-L-ala-D-glu-meso-2,6-diaminopimeloyl-D-ala-D-ala [cytosol] + Two linked disacharide pentapeptide murein units (uncrosslinked, middle of chain) [periplasm] => H+ [cytosol] + Undecaprenyl diphosphate [cytosol] + Three linked disacharide pentapeptide murein units (uncrosslinked, middle of chain) [periplasm]
   Genes: BN35_RS07155 or mtgA

11. Murein crosslinking transpeptidase 1A:(A2pm->D-ala) (periplasm) (MCTP2App)
   Three linked disacharide pentapeptide murein units (uncrosslinked, middle of chain) => 2 D-Alanine + Three disacharide linked murein units (pentapeptide crosslinked tetrapeptide (A2pm->D-ala) tetrapeptide corsslinked tetrapeptide (A2pm->D-ala)) (middle of chain)  (periplasm)
   Genes: mrdA or BN35_RS07155

12. Murein D,D-carboxypeptidase (murein5px4px4p) (periplasm) (MDDCP2pp), EC 3.4.16.4
   H2O + Three disacharide linked murein units (pentapeptide crosslinked tetrapeptide (A2pm->D-ala) tetrapeptide corsslinked tetrapeptide (A2pm->D-ala)) (middle of chain) => D-Alanine + Three disacharide linked murein units (tetrapeptide crosslinked tetrapeptide (A2pm->D-ala) & tetrapeptide corsslinked tetrapeptide (A2pm->D-ala)) (middle of chain)  (periplasm)
   Genes: dacB or BN35_RS02360